SRR9220096.asm1 (Gibbons-Lab/2021_microbiome_course_data): Tyrosine, Tryptophan, and Phenylalanine Metabolism
Organism: an organism or community that the file does not name
21 reactions and 19 genes.
The model file names no subsystems; reactions are grouped by the subsystem or pathway that their identifiers have in BiGG, VMH, KEGG or MetaCyc, so a group may be only a fragment of its pathway.

1. Amidase, EC 3.5.1.11, 3.5.1.4
   H2O + 2 Phenylacetamide => Ammonium + Phenylacetic acid  (cytosol)
   Genes: k141_62_25

2. 3-deoxy-D-arabino-heptulosonate 7-phosphate synthetase, EC 2.5.1.54
   D-Erythrose 4-phosphate + H2O + Phosphoenolpyruvate => 2-Dehydro-3-deoxy-D-arabino-heptonate 7-phosphate + Phosphate  (cytosol)
   Genes: k141_54_52 or k141_63_61

3. 3-dehydroquinate synthase, EC 4.2.3.4
   2-Dehydro-3-deoxy-D-arabino-heptonate 7-phosphate => 3-Dehydroquinate + Phosphate  (cytosol)
   Genes: k141_54_54

4. 3-dehydroquinate dehydratase, irreversible, EC 4.2.1.10
   3-Dehydroquinate => 3-Dehydroshikimate + H2O  (cytosol)
   Genes: k141_54_54 or k141_54_59 or k141_72_62

5. Shikimate dehydrogenase, EC 1.1.1.25, 1.1.1.282
   3-Dehydroshikimate + H+ + NADPH <=> NADP+ + Shikimate  (cytosol)
   Genes: k141_54_54 or k141_54_58

6. Shikimate kinase, EC 2.7.1.71
   ATP + Shikimate => ADP + H+ + Shikimate 5-phosphate  (cytosol)
   Genes: k141_41_15 or k141_54_54

7. 3-phosphoshikimate 1-carboxyvinyltransferase, EC 2.5.1.19
   Phosphoenolpyruvate + Shikimate 5-phosphate <=> 5-O-(1-Carboxyvinyl)-3-phosphoshikimate + Phosphate  (cytosol)
   Genes: k141_54_53 or k141_54_54 or k141_54_55

8. Chorismate synthase, EC 4.2.3.5
   5-O-(1-Carboxyvinyl)-3-phosphoshikimate => Chorismate + Phosphate  (cytosol)
   Genes: k141_54_56

9. Chorismate mutase, EC 5.4.99.5
   Chorismate => Prephenate  (cytosol)
   Genes: k141_54_52 or k141_54_57

10. Prephenate dehydrogenase, EC 1.3.1.12
   NAD+ + Prephenate => 3-(4-Hydroxyphenyl)pyruvate + CO2 + NADH  (cytosol)
   Genes: k141_54_53

11. Tyrosine transaminase, EC 2.6.1.1, 2.6.1.5, 2.6.1.57, 2.6.1.9
   2-Oxoglutarate + L-Tyrosine <=> 3-(4-Hydroxyphenyl)pyruvate + L-Glutamate  (cytosol)
   Genes: k141_27_20 or k141_35_48 or k141_35_50 or k141_43_29 or k141_44_8 or k141_45_96 or k141_48_1

12. Tyrosine transaminase  irreversible, EC 2.6.1.1, 2.6.1.5, 2.6.1.57, 2.6.1.9
   3-(4-Hydroxyphenyl)pyruvate + L-Glutamate => 2-Oxoglutarate + L-Tyrosine  (cytosol)
   Genes: k141_44_8

13. Phenylalanine transaminase, EC 2.6.1.1, 2.6.1.5, 2.6.1.57, 2.6.1.9
   2-Oxoglutarate + L-Phenylalanine <=> L-Glutamate + Phenylpyruvate  (cytosol)
   Genes: k141_27_20 or k141_35_48 or k141_35_50 or k141_43_29 or k141_44_8 or k141_45_96 or k141_48_1

14. Prephenate dehydrogenase  NADP, EC 1.3.1.13
   NADP+ + Prephenate => 3-(4-Hydroxyphenyl)pyruvate + CO2 + NADPH  (cytosol)
   Genes: k141_54_53

15. Prephenate dehydratase, EC 4.2.1.51, 4.2.1.91
   H+ + Prephenate => CO2 + H2O + Phenylpyruvate  (cytosol)
   Genes: k141_54_57

16. Indole 3 pyruvate decarboxylase, EC 4.1.1.43, 4.1.1.74
   H+ + Indolepyruvate <=> CO2 + Indole 3 acetaldehyde  (cytosol)

17. Tryptophanase (L-tryptophan), EC 4.1.99.1
   H2O + L-Tryptophan <=> Indole + Ammonium + Pyruvate  (cytosol)

18. Anthranilate phosphoribosyltransferase, EC 2.4.2.18
   Anthranilate + 5-Phospho-alpha-D-ribose 1-diphosphate => Diphosphate + N-(5-Phospho-D-ribosyl)anthranilate  (cytosol)

19. Phosphoribosylanthranilate isomerase (irreversible), EC 5.3.1.24
   N-(5-Phospho-D-ribosyl)anthranilate => 1-(2-Carboxyphenylamino)-1-deoxy-D-ribulose 5-phosphate  (cytosol)

20. Indole-3-glycerol-phosphate synthase, EC 4.1.1.48
   1-(2-Carboxyphenylamino)-1-deoxy-D-ribulose 5-phosphate + H+ => C'-(3-Indolyl)-glycerol 3-phosphate + CO2 + H2O  (cytosol)

21. Tryptophan synthase (indoleglycerol phosphate), EC 4.1.2.8, 4.2.1.20
   C'-(3-Indolyl)-glycerol 3-phosphate => Glyceraldehyde 3-phosphate + Indole  (cytosol)

Genes: k141_62_25, k141_54_52, k141_54_57, k141_54_56, k141_63_61, k141_54_54, k141_54_59, k141_72_62, k141_27_20, k141_35_48, k141_35_50, k141_43_29, k141_44_8, k141_45_96, k141_48_1, k141_54_53, k141_54_55, k141_54_58, k141_41_15